Cofactor and Prosthetic Group Biosynthesis in Blastococcus endophyticus DSM 45413
Subsystem of EMBL GEMs Blastococcus endophyticus DSM 45413, a genome-scale metabolic model of Blastococcus endophyticus DSM 45413. It holds 127 reactions and 110 genes.
The model file names no subsystems; reactions are grouped by the subsystem or pathway that their identifiers have in BiGG, VMH, KEGG or MetaCyc, so a group may be only a fragment of its pathway.

- Chorismate + L-Glutamine => 4-amino-4-deoxychorismate + L-Glutamate in the cytosol. 4-amino-4-deoxychorismate synthase (EC 2.6.1.85), encoded by WP_091939543.1.
- 4-amino-4-deoxychorismate => 4-Aminobenzoate + H+ + Pyruvate in the cytosol. 4-aminobenzoate synthase (EC 4.1.3.38), encoded by WP_091939543.1 or WP_091943949.1.
- 4-Aminobenzoate + 6-hydroxymethyl-dihydropterin pyrophosphate => Dihydropteroate + Diphosphate in the cytosol. Dihydropteroate synthase (EC 2.5.1.15), encoded by WP_091945837.1 or WP_091949735.1.
- ATP + Dihydropteroate + L-Glutamate => ADP + 7,8-Dihydrofolate + H+ + Phosphate in the cytosol. Dihydrofolate synthase (EC 6.3.2.17), encoded by WP_091940573.1.
- 7,8-Dihydrofolate + H+ + NADPH <=> NADP+ + 5,6,7,8-Tetrahydrofolate in the cytosol. Dihydrofolate reductase (EC 1.5.1.3), encoded by WP_091946363.1.
- Glyceraldehyde 3-phosphate + H+ + Pyruvate => CO2 + 1-deoxy-D-xylulose 5-phosphate in the cytosol. 1-deoxy-D-xylulose 5-phosphate synthase (EC 2.2.1.7), encoded by WP_091939047.1.
- 1-deoxy-D-xylulose 5-phosphate + H+ + NADPH => 2-C-methyl-D-erythritol 4-phosphate + NADP+ in the cytosol. 1-deoxy-D-xylulose reductoisomerase (EC 1.1.1.267), encoded by WP_091943382.1.
- 2-C-methyl-D-erythritol 4-phosphate + CTP + H+ => 4-(cytidine 5'-diphospho)-2-C-methyl-D-erythritol + Diphosphate in the cytosol. 2-C-methyl-D-erythritol 4-phosphate cytidylyltransferase (EC 2.7.7.60), encoded by WP_091945508.1 or WP_091948023.1.
- 4-(cytidine 5'-diphospho)-2-C-methyl-D-erythritol + ATP => 2-phospho-4-(cytidine 5'-diphospho)-2-C-methyl-D-erythritol + ADP + H+ in the cytosol. 4-(cytidine 5'-diphospho)-2-C-methyl-D-erythritol kinase (EC 2.7.1.148), encoded by WP_091942268.1.
- 2-phospho-4-(cytidine 5'-diphospho)-2-C-methyl-D-erythritol => 2-C-methyl-D-erythritol 2,4-cyclodiphosphate + CMP in the cytosol. 2-C-methyl-D-erythritol 2,4-cyclodiphosphate synthase (EC 4.6.1.12), encoded by WP_091945511.1.
- 2-C-methyl-D-erythritol 2,4-cyclodiphosphate + NADH => 1-hydroxy-2-methyl-2-(E)-butenyl 4-diphosphate + H2O + NAD+ in the cytosol. 2C-methyl-D-erythritol 2,4 cyclodiphosphate dehydratase, encoded by WP_091938926.1 or WP_091943379.1.
- H+ + 1-hydroxy-2-methyl-2-(E)-butenyl 4-diphosphate + NADH => Dimethylallyl diphosphate + H2O + NAD+ in the cytosol. 1-hydroxy-2-methyl-2-(E)-butenyl 4-diphosphate reductase (dmpp) (EC 1.17.1.2), encoded by WP_091942074.1 or WP_091943699.1.
- Dimethylallyl diphosphate + Isopentenyl diphosphate => Geranyl diphosphate + Diphosphate in the cytosol. Dimethylallyltranstransferase (EC 2.5.1.1), encoded by WP_091941106.1 or WP_091944022.1.
- Geranyl diphosphate + Isopentenyl diphosphate => Farnesyl diphosphate + Diphosphate in the cytosol. Geranyltranstransferase (EC 2.5.1.10), encoded by WP_091941106.1 or WP_091942183.1 or WP_091944022.1.
- Farnesyl diphosphate + 5 Isopentenyl diphosphate => All-trans-Octaprenyl diphosphate + 5 Diphosphate in the cytosol. Octaprenyl pyrophosphate synthase (EC 2.5.1.90), encoded by WP_091941106.1.
- 1,4-Dihydroxy-2-naphthoate + All-trans-Octaprenyl diphosphate => 2-Demethylmenaquinone 8 + CO2 + H+ + Diphosphate in the cytosol. 1,4-dihydroxy-2-naphthoate octaprenyltransferase, encoded by WP_091941059.1.
- Isopentenyl diphosphate <=> Dimethylallyl diphosphate in the cytosol. Isopentenyl-diphosphate D-isomerase (EC 5.3.3.2), encoded by WP_091944830.1.
- H+ + 1-hydroxy-2-methyl-2-(E)-butenyl 4-diphosphate + NADH => H2O + Isopentenyl diphosphate + NAD+ in the cytosol. 1-hydroxy-2-methyl-2-(E)-butenyl 4-diphosphate reductase (ipdp) (EC 1.17.1.2), encoded by WP_091942074.1 or WP_091943699.1.
- ATP + L-Cysteine + 1-deoxy-D-xylulose 5-phosphate + L-Tyrosine => 4-Methyl-5-(2-phosphoethyl)-thiazole + L-Alanine + AMP + CO2 + H+ + H2O + Diphosphate + 4-Hydroxy-benzyl alcohol in the cytosol. Thiazole phosphate synthesis, encoded by WP_091946233.1 or WP_091946240.1.
- 2-Methyl-4-amino-5-hydroxymethylpyrimidine diphosphate + 4-Methyl-5-(2-phosphoethyl)-thiazole + H+ => Diphosphate + Thiamin monophosphate in the cytosol. Thiamine-phosphate diphosphorylase (EC 2.5.1.3), encoded by WP_091946256.1.
- ATP + Thiamin monophosphate => ADP + Thiamine diphosphate in the cytosol. Thiamine-phosphate kinase (EC 2.7.4.16), encoded by WP_091939982.1 or WP_091943078.1.
- 2-Oxoglutarate + H+ + Thiamine diphosphate => CO2 + Succinate semialdehyde-thiamin diphosphate anion in the cytosol. 2-oxoglutarate decarboxylase (EC 4.1.1.71), encoded by WP_091941065.1.
- Isochorismate + Succinate semialdehyde-thiamin diphosphate anion => 2-Succinyl-6-hydroxy-2,4-cyclohexadiene-1-carboxylate + Pyruvate + Thiamine diphosphate in the cytosol. 2-succinyl-6-hydroxy-2,4-cyclohexadiene 1-carboxylate synthase, encoded by WP_091941065.1.
- 2-Succinyl-6-hydroxy-2,4-cyclohexadiene-1-carboxylate => H2O + O-Succinylbenzoate in the cytosol. O-succinylbenzoate-CoA synthase (EC 4.2.1.113), encoded by WP_091941063.1.
- ATP + CoA + O-Succinylbenzoate => AMP + Diphosphate + O-Succinylbenzoyl-CoA in the cytosol. O-succinylbenzoate-CoA ligase (EC 6.2.1.26), encoded by WP_091941061.1 or WP_091944886.1.
- O-Succinylbenzoyl-CoA => CoA + 1,4-Dihydroxy-2-naphthoate in the cytosol. Naphthoate synthase (EC 4.1.3.36), encoded by WP_091940101.1 or WP_091948082.1.
- L-Alanine + Pyridoxal 5'-phosphate => Pyridoxamine 5'-phosphate + Pyruvate in the cytosol. Alanine transaminase, encoded by WP_091943892.1.
- H2O + Pyridoxamine 5'-phosphate => Phosphate + Pyridoxamine in the cytosol. Hypothetical enyme (EC 3.1.3.74), no gene assigned.
- ATP + Pyridoxamine => ADP + H+ + Pyridoxamine 5'-phosphate in the cytosol. Pyridoxamine kinase (EC 2.7.1.35), encoded by WP_091939519.1.
- H2O + O2 + Pyridoxamine 5'-phosphate => Hydrogen peroxide + Ammonium + Pyridoxal 5'-phosphate in the cytosol. Pyridoxamine 5'-phosphate oxidase (EC 1.4.3.5), encoded by WP_091945666.1.
- D-Alanine + Pyridoxal 5'-phosphate => Pyridoxamine 5'-phosphate + Pyruvate in the cytosol. D-alanine transaminase, encoded by WP_091943892.1.
- H2O + Pyridoxal 5'-phosphate => Phosphate + Pyridoxal in the cytosol. Pyridoxal 5-phosphate phosphatase (EC 3.1.3.74), encoded by WP_091939519.1 or WP_091949700.1 or WP_091949703.1.
- ATP + Pyridoxal => ADP + H+ + Pyridoxal 5'-phosphate in the cytosol. Pyridoxal kinase (EC 2.7.1.35), encoded by WP_091939519.1.
- ATP + L-Cysteine + L-Glutamate => ADP + Gamma-L-Glutamyl-L-cysteine + H+ + Phosphate in the cytosol. Gamma-glutamylcysteine synthetase (EC 6.3.2.2), encoded by WP_091949682.1.
- ATP + Gamma-L-Glutamyl-L-cysteine + Glycine => ADP + Reduced glutathione + H+ + Phosphate in the cytosol. Glutathione synthetase (EC 6.3.2.3), no gene assigned.
- Formaldehyde + Reduced glutathione <=> Hydroxymethylglutathione in the cytosol. Formaldehyde glutathione ligase (spontaneous) (EC 4.4.1.22), spontaneous (no gene).
- Hydroxymethylglutathione + NAD+ <=> S-Formylglutathione + H+ + NADH in the cytosol. Formaldehyde dehydrogenase (EC 1.1.1, 1.1.1.284), encoded by WP_091944117.1.
- S-Formylglutathione + H2O => Formate + Reduced glutathione + H+ in the cytosol. S-Formylglutathione hydralase (EC 3.1.2.12), no gene assigned.
- Oxidized glutathione + H+ + NADPH <=> 2 Reduced glutathione + NADP+ in the cytosol. Glutathione oxidoreductase (EC 1.8.1.7), no gene assigned.
- ATP + L-Glutamate + TRNA (Glu) => AMP + L-Glutamyl-tRNA(Glu) + Diphosphate in the cytosol. Glutamyl-tRNA synthetase (EC 6.1.1.24), no gene assigned.
- L-Glutamyl-tRNA(Glu) + H+ + NADPH => L-Glutamate 1-semialdehyde + NADP+ + TRNA (Glu) in the cytosol. Glutamyl-tRNA reductase (EC 1.2.1.70), encoded by WP_091941035.1.
- L-Glutamate 1-semialdehyde <=> 5-Amino-4-oxopentanoate in the cytosol. Glutamate-1-semialdehyde aminotransferase (EC 5.4.3.8), encoded by WP_091941042.1 or WP_091947648.1.
- 2 5-Amino-4-oxopentanoate => H+ + 2 H2O + Porphobilinogen in the cytosol. Porphobilinogen synthase (EC 4.2.1.24), encoded by WP_091941038.1.
- H2O + 4 Porphobilinogen => Hydroxymethylbilane + 4 Ammonium in the cytosol. Hydroxymethylbilane synthase (EC 4.3.1.8), encoded by WP_091941632.1.
- Hydroxymethylbilane => H2O + Uroporphyrinogen III in the cytosol. Uroporphyrinogen-III synthase (EC 4.2.1.75), encoded by WP_091941037.1 or WP_091943493.1.
- 2 S-Adenosyl-L-methionine + Uroporphyrinogen III => 2 S-Adenosyl-L-homocysteine + Dihydrosirohydrochlorin + H+ in the cytosol. Uroporphyrinogen methyltransferase (EC 2.1.1.107), encoded by WP_091948502.1.
- Dihydrosirohydrochlorin + NAD+ => H+ + NADH + Sirohydrochlorin in the cytosol. Sirohydrochlorin dehydrogenase (NAD) (EC 1.3.1.76), encoded by WP_091948502.1.
- Fe2+ + Sirohydrochlorin => 3 H+ + Siroheme in the cytosol. Sirohydrochlorin ferrochelatase (EC 4.99.1.4), encoded by WP_091948502.1.
- Dihydrosirohydrochlorin + NAD+ => H+ + NADH + Sirohydrochlorin 2 in the cytosol. SHCHD3, encoded by WP_091948502.1.
- 4 H+ + Uroporphyrinogen III => 4 CO2 + Coproporphyrinogen III in the cytosol. Uroporphyrinogen decarboxylase (uroporphyrinogen III) (EC 4.1.1.37), encoded by WP_091939062.1.
- Coproporphyrinogen III + 2 H+ + O2 => 2 CO2 + 2 H2O + Protoporphyrinogen IX in the cytosol. Coproporphyrinogen oxidase (O2 required) (EC 1.3.3.3), encoded by WP_091940495.1.
- 1.5 O2 + Protoporphyrinogen IX => 3 H2O + Protoporphyrin in the cytosol. Protoporphyrinogen oxidase (aerobic) (EC 1.3.3.4), encoded by WP_091939064.1 or WP_091942486.1 or WP_091943261.1.
- Fe2+ + Protoporphyrin => 2 H+ + Protoheme in the cytosol. Ferrochelatase (EC 4.99.1.1), encoded by WP_091939363.1.
- 3 Fumarate + Protoporphyrinogen IX => Protoporphyrin + 3 Succinate in the cytosol. Protoporphyrinogen oxidase (anaerobic) (EC 1.3.3.4), encoded by WP_091942486.1.
- L-Glutamate + 2-Oxo-3-hydroxy-4-phosphobutanoate <=> 2-Oxoglutarate + O-Phospho-4-hydroxy-L-threonine in the cytosol. O-Phospho-4-hydroxy-L-threonine:2-oxoglutarate aminotransferase (EC 2.6.1.52), encoded by WP_091945659.1.
- H2O + O-Phospho-4-hydroxy-L-threonine => 4-Hydroxy-L-threonine + Phosphate in the cytosol. 4-Hydroxy-L-threonine synthase (EC 4.2.3.1), encoded by WP_091943433.1.
- 4-Hydroxy-L-threonine + ATP => ADP + H+ + O-Phospho-4-hydroxy-L-threonine in the cytosol. 4-Hydroxy-L-threonine kinase (EC 2.7.1), no gene assigned.
- 5-amino-1-(5-phospho-D-ribosyl)imidazole + H2O + NAD+ => 4-Amino-2-methyl-5-phosphomethylpyrimidine + 2 Formate + 3 H+ + NADH in the cytosol. 4-amino-2-methyl-5-phosphomethylpyrimidine synthetase, no gene assigned.
- 4-Amino-2-methyl-5-phosphomethylpyrimidine + ATP => 2-Methyl-4-amino-5-hydroxymethylpyrimidine diphosphate + ADP in the cytosol. Phosphomethylpyrimidine kinase (EC 2.7.4.7), encoded by WP_091946260.1.
- L-Aspartate + H+ => Beta-Alanine + CO2 in the cytosol. Aspartate 1-decarboxylase (EC 4.1.1.15), encoded by WP_091943718.1 or WP_091945465.1.
- Beta-Alanine + ATP + (R)-Pantoate => AMP + H+ + (R)-Pantothenate + Diphosphate in the cytosol. Pantothenate synthase (EC 6.3.2.1), encoded by WP_091945462.1.
- ATP + (R)-Pantothenate => D-4'-Phosphopantothenate + ADP + H+ in the cytosol. Pantothenate kinase (EC 2.7.1.33), encoded by WP_091942747.1 or WP_091945471.1.
- D-4'-Phosphopantothenate + CTP + L-Cysteine => N-((R)-4-Phosphopantothenoyl)-L-cysteine + CMP + H+ + Diphosphate in the cytosol. Phosphopantothenate-cysteine ligase (EC 6.3.2.5), encoded by WP_091943582.1.
- N-((R)-4-Phosphopantothenoyl)-L-cysteine + H+ => CO2 + Pantetheine 4'-phosphate in the cytosol. Phosphopantothenoylcysteine decarboxylase (EC 4.1.1.36), encoded by WP_091943582.1.
- ATP + H+ + Pantetheine 4'-phosphate => Dephospho-CoA + Diphosphate in the cytosol. Pantetheine-phosphate adenylyltransferase (EC 2.7.7.3), encoded by WP_091943065.1.
- ATP + Dephospho-CoA => ADP + CoA + H+ in the cytosol. Dephospho-CoA kinase (EC 2.7.1.24), encoded by WP_091943695.1.
- L-Aspartate + Fumarate => H+ + Iminoaspartate + Succinate in the cytosol. L-aspartate oxidase (EC 1.5.99), encoded by WP_091945468.1.
- Dihydroxyacetone phosphate + Iminoaspartate => 2 H2O + Phosphate + Quinolinate in the cytosol. Quinolinate synthase (EC 2.5.1.72), encoded by WP_091947186.1.
- 2 H+ + 5-Phospho-alpha-D-ribose 1-diphosphate + Quinolinate => CO2 + Nicotinate D-ribonucleotide + Diphosphate in the cytosol. Nicotinate-nucleotide diphosphorylase (carboxylating) (EC 2.4.2.19), encoded by WP_091945842.1.
- L-Aspartate + O2 => H+ + Hydrogen peroxide + Iminoaspartate in the cytosol. L-aspartate oxidase (EC 1.4.3.16), encoded by WP_091948910.1.
- ATP + Cobinamide + H+ <=> Adenosyl cobinamide + Inorganic triphosphate in the cytosol. Cobinamide adenyltransferase (EC 2.5.1.17), encoded by WP_091948525.1.
- ATP + Cob(I)alamin + H+ <=> Adenosylcobalamin + Inorganic triphosphate in the cytosol. Cob(I)alamin adenosyltransferase (EC 2.5.1.17), encoded by WP_091948525.1.
- ATP + Cobinamide + H2O => Adenosyl cobinamide + Phosphate + Diphosphate in the cytosol. Cobinamide adenyltransferase, no gene assigned.
- ATP + Cob(I)alamin + H2O => Adenosylcobalamin + Phosphate + Diphosphate in the cytosol. Cob(I)alamin adenosyltransferase (EC 2.5.1.17), no gene assigned.
- GTP + H2O => Cyclic pyranopterin monophosphate + Diphosphate in the cytosol. Cyclic pyranopterin monophosphate synthase (EC 4.1.99.18), encoded by WP_091941209.1 and WP_091944660.1.
- Cyclic pyranopterin monophosphate + Cu2+ + 2 MoaD Protein with thiocarboxylate => 5 H+ + 2 MoaD Protein with carboxylate + Molybdopterin in the cytosol. Molybdopterin synthase, no gene assigned.
- ATP + H+ + MoaD Protein with carboxylate => MoaD Protein with bound AMP + Diphosphate in the cytosol. Molybdopterin synthase sulfurylase, no gene assigned.
- IscS with bound sulfur + MoaD Protein with bound AMP + NADH => AMP + IscS sulfur acceptor protein + MoaD Protein with thiocarboxylate + NAD+ in the cytosol. MoaD sulfuration (nadh, assumed), no gene assigned.
- L-Cysteine + IscS sulfur acceptor protein => L-Alanine + IscS with bound sulfur in the cytosol. ISC Cysteine desulfuration, encoded by WP_091943168.1.
- ATP + H+ + Molybdopterin => Adenylated molybdopterin + Diphosphate in the cytosol. Molybdopterin adenylyltransferase (EC 2.7.7.75), encoded by WP_091941668.1.
- Molybdenum cofactor + Adenylated molybdopterin => AMP + Bis-molybdenum cofactor + Cu2+ in the cytosol. Bis-molybdenum cofactor synthase, encoded by WP_091941211.1.
- Bis-molybdenum cofactor + GTP + H+ => Bis-molybdopterin mono-guanine dinucleotide + Diphosphate in the cytosol. Bis-molybdopterin guanine dinucleotide synthase (single GDP), no gene assigned.
- Bis-molybdopterin mono-guanine dinucleotide + GTP + H+ => Bis-molybdopterin guanine dinucleotide + Diphosphate in the cytosol. Bis-molybdopterin guanine dinucleotide synthase, no gene assigned.
- 2 H+ + Molybdate + Adenylated molybdopterin => AMP + Cu2+ + H2O + Molybdenum cofactor in the cytosol. Molybdenum cofactor synthase, encoded by WP_091941211.1.
- D-Ribulose 5-phosphate => 3,4-dihydroxy-2-butanone 4-phosphate + Formate + H+ in the cytosol. 3,4-Dihydroxy-2-butanone-4-phosphate synthase (EC 4.1.99.12), no gene assigned.
- 4-(1-D-Ribitylamino)-5-aminouracil + 3,4-dihydroxy-2-butanone 4-phosphate => 6,7-Dimethyl-8-(1-D-ribityl)lumazine + 2 H2O + Phosphate in the cytosol. Riboflavin synthase (EC 2.5.1.78), encoded by WP_091943566.1 and WP_091943570.1.
- 2 6,7-Dimethyl-8-(1-D-ribityl)lumazine => 4-(1-D-Ribitylamino)-5-aminouracil + Riboflavin in the cytosol. Riboflavin synthase (EC 2.5.1.9), encoded by WP_091943566.1 and WP_091943570.1.
- ATP + Riboflavin => ADP + FMN + H+ in the cytosol. Riboflavin kinase (EC 2.7.1.26), encoded by WP_091942963.1.
- ATP + FMN + H+ => FAD + Diphosphate in the cytosol. FMN adenylyltransferase (EC 2.7.7.2), encoded by WP_091942963.1.
- FMN + H+ + NADH => Reduced FMN + NAD+ in the cytosol. FMN reductase (EC 1.5.1.42), encoded by WP_091939427.1 or WP_091939584.1 or WP_091949000.1.
- FMN + H+ + NADPH => Reduced FMN + NADP+ in the cytosol. FMN reductase (EC 1.5.1.39), encoded by WP_091939427.1 or WP_091939584.1.
- D-Erythrose 4-phosphate + H2O + NAD+ <=> 4-Phospho-D-erythronate + 2 H+ + NADH in the cytosol. Erythrose 4-phosphate dehydrogenase (EC 1.2.1.72), no gene assigned.
- 4-Phospho-D-erythronate + NAD+ <=> H+ + NADH + 2-Oxo-3-hydroxy-4-phosphobutanoate in the cytosol. Erythronate 4-phosphate (4per) dehydrogenase (EC 1.1.1.290), no gene assigned.
- FAD + H+ + NADH => FADH2 + NAD+ in the cytosol. FAD reductase (EC 1.5.1.45), encoded by WP_091940352.1 or WP_091946252.1.
- ATP + GDP => AMP + H+ + Guanosine 3',5'-bis(diphosphate) in the cytosol. GDP diphosphokinase (EC 2.7.6.5), no gene assigned.
- H2O + Guanosine 3',5'-bis(diphosphate) => GDP + Diphosphate in the cytosol. Guanosine-3',5'-bis(diphosphate) 3'-diphosphatase (EC 3.1.7.2), encoded by WP_091942235.1.
- GTP + H2O => 2-Amino-4-hydroxy-6-(erythro-1,2,3-trihydroxypropyl)dihydropteridine triphosphate + Formate + H+ in the cytosol. GTP cyclohydrolase I (EC 3.5.4.16), encoded by WP_091945430.1.
- 2-Amino-4-hydroxy-6-(erythro-1,2,3-trihydroxypropyl)dihydropteridine triphosphate + H2O => Dihydroneopterin monophosphate + H+ + Diphosphate in the cytosol. Dihydroneopterin triphosphate pyrophosphatase (EC 3.6.1.67), encoded by WP_091943027.1 or WP_091944060.1 or WP_091947901.1 or WP_091948689.1.
- Dihydroneopterin monophosphate + H2O => Dihydroneopterin + Phosphate in the cytosol. Dihydroneopterin monophosphate dephosphorylase (EC 3.6.1.-), encoded by WP_091944060.1 or WP_091948598.1 or WP_091948601.1.
- Dihydroneopterin <=> 6-hydroxymethyl dihydropterin + Glycolaldehyde in the cytosol. Dihydroneopterin aldolase reversible (EC 4.1.2.25), encoded by WP_091945434.1.
- 6-hydroxymethyl dihydropterin + ATP => 6-hydroxymethyl-dihydropterin pyrophosphate + AMP + H+ in the cytosol. 6-hydroxymethyl-dihydropterin pyrophosphokinase (EC 2.7.6.3), no gene assigned.
- GTP + 3 H2O => 2,5-Diamino-6-(ribosylamino)-4-(3H)-pyrimidinone 5'-phosphate + Formate + 2 H+ + Diphosphate in the cytosol. GTP cyclohydrolase II (25drapp) (EC 3.5.4.25), no gene assigned.
- 2,5-Diamino-6-(ribosylamino)-4-(3H)-pyrimidinone 5'-phosphate + H+ + H2O => 5-Amino-6-(5'-phosphoribosylamino)uracil + Ammonium in the cytosol. Diaminohydroxyphosphoribosylaminopryrimidine deaminase (25drapp) (EC 3.5.4.26), encoded by WP_091943936.1.
- 5-Amino-6-(5'-phosphoribosylamino)uracil + H+ + NADPH => 5-Amino-6-(5'-phosphoribitylamino)uracil + NADP+ in the cytosol. 5-amino-6-(5-phosphoribosylamino)uracil reductase (EC 1.1.1.193), encoded by WP_091939913.1.
- 5-Amino-6-(5'-phosphoribitylamino)uracil + H2O => 4-(1-D-Ribitylamino)-5-aminouracil + Phosphate in the cytosol. Pyrimidine phosphatase (EC 3.1.3.-), no gene assigned.
- ATP + GTP => AMP + Guanosine 3'-diphosphate 5'-triphosphate + H+ in the cytosol. GTP diphosphokinase (EC 2.7.6.5), encoded by WP_091939347.1 or WP_091943958.1.
- Guanosine 3'-diphosphate 5'-triphosphate + H2O => GTP + Diphosphate in the cytosol. Guanosine 3'-diphosphate 5'-triphosphate 3'-diphosphatase (EC 3.1.7.2), encoded by WP_091942235.1.
- 4-Methyl-5-(2-hydroxyethyl)-thiazole + ATP => 4-Methyl-5-(2-phosphoethyl)-thiazole + ADP + H+ in the cytosol. Hydroxyethylthiazole kinase (EC 2.7.1.50), encoded by WP_091946252.1 or WP_091946256.1.
- 4-Amino-5-hydroxymethyl-2-methylpyrimidine + ATP => 4-Amino-2-methyl-5-phosphomethylpyrimidine + ADP + H+ in the cytosol. Hydroxymethylpyrimidine kinase (ATP) (EC 2.7.1.49), encoded by WP_091939519.1 or WP_091946260.1.
- Chorismate <=> Isochorismate in the cytosol. Isochorismate synthase (EC 5.4.4.2), encoded by WP_091941071.1.
- H2O + Isochorismate => 2,3-Dihydro-2,3-dihydroxybenzoate + Pyruvate in the cytosol. Isochorismatase (EC 3.3.2.1), no gene assigned.
- 2,3-Dihydro-2,3-dihydroxybenzoate + NAD+ <=> 2,3-Dihydroxybenzoate + H+ + NADH in the cytosol. 2,3-dihydro-2,3-dihydroxybenzoate dehydrogenase (EC 1.3.1.28), encoded by WP_091940401.1.
- 2,3-Dihydroxybenzoate + ATP + H+ => (2,3-Dihydroxybenzoyl)adenylate + Diphosphate in the cytosol. 2,3-dihydroxybenzoate adenylate synthase (EC 2.7.7.58), no gene assigned.
- 3 (2,3-Dihydroxybenzoyl)adenylate + 3 L-seryl-AMP => 6 AMP + Enterochelin + 9 H+ in the cytosol. Enterochelin synthase, encoded by WP_091945026.1.
- 3-Methyl-2-oxobutanoate + H2O + 5,10-Methylenetetrahydrofolate => 2-Dehydropantoate + 5,6,7,8-Tetrahydrofolate in the cytosol. 3-methyl-2-oxobutanoate hydroxymethyltransferase (EC 2.1.2.11), encoded by WP_091946964.1.
- 2-Dehydropantoate + H+ + NADPH => NADP+ + (R)-Pantoate in the cytosol. 2-dehydropantoate 2-reductase (EC 1.1.1.169), encoded by WP_091943132.1.
- H2O + NAD+ => AMP + 2 H+ + NMN in the cytosol. NAD diphosphatase (EC 3.6.1.9), encoded by WP_091941602.1 or WP_091943161.1.
- ATP + H+ + NMN => NAD+ + Diphosphate in the cytosol. Nicotinamide-nucleotide adenylyltransferase (EC 2.7.7.18), no gene assigned.
- H2O + NMN => H+ + Nicotinamide + Alpha-D-Ribose 5-phosphate in the cytosol. NMN nucleosidase (EC 3.2.2.14), no gene assigned.
- H2O + Nicotinamide => Nicotinate + Ammonium in the cytosol. Nicotinamidase (EC 3.5.1.19), encoded by WP_091943349.1 or WP_091945093.1.
- ATP + NAD+ => ADP + H+ + NADP+ in the cytosol. NAD kinase (EC 2.7.1.23), encoded by WP_091940702.1 or WP_091942840.1.
- ATP + Deamino-NAD+ + Ammonium => AMP + H+ + NAD+ + Diphosphate in the cytosol. NAD synthase (nh3) (EC 6.3.1.5), encoded by WP_091943166.1 or WP_091946960.1.
- ATP + N Ribosylnicotinamide C11H15N2O5 => ADP + H+ + NMN in the cytosol. Ribosylnicotinamide kinase (EC 2.7.1.22), encoded by WP_091948644.1.
- ATP + H+ + L-Serine <=> Diphosphate + L-seryl-AMP in the cytosol. (L-seryl)adenylate synthase, encoded by WP_091947924.1.
- O2 + Pyridoxine 5'-phosphate => Hydrogen peroxide + Pyridoxal 5'-phosphate in the cytosol. Pyridoxine 5'-phosphate oxidase (EC 1.4.3.5), encoded by WP_091945666.1.
- H2O + Pyridoxine 5'-phosphate => Phosphate + Pyridoxine in the cytosol. Pyridoxine 5-phosphate phosphatase (EC 3.1.3.74), encoded by WP_091939519.1 or WP_091949703.1.
- ATP + Pyridoxine => ADP + H+ + Pyridoxine 5'-phosphate in the cytosol. Pyridoxine kinase (EC 2.7.1.35), encoded by WP_091939519.1.

Genes: WP_091943433.1, WP_091939543.1, WP_091943949.1, WP_091943892.1, WP_091939913.1, WP_091943718.1, WP_091945465.1, WP_091945468.1, WP_091948910.1, WP_091941211.1, WP_091948525.1, WP_091942268.1, WP_091941209.1, WP_091944660.1, WP_091940495.1, WP_091940401.1, WP_091946363.1, WP_091940573.1, WP_091941059.1, WP_091945434.1, WP_091943936.1, WP_091945837.1, WP_091949735.1, WP_091941106.1, WP_091944022.1, WP_091942074.1, WP_091943699.1, WP_091944060.1, WP_091948598.1, WP_091948601.1, WP_091943027.1, WP_091947901.1, WP_091948689.1, WP_091943695.1, WP_091943132.1, WP_091943382.1, WP_091939047.1, WP_091945026.1, WP_091940352.1, WP_091946252.1, WP_091944117.1, WP_091939363.1, WP_091942963.1, WP_091939427.1, WP_091939584.1, WP_091949000.1, WP_091941042.1, WP_091947648.1, WP_091942235.1, WP_091949682.1, WP_091941035.1, WP_091942183.1, WP_091945430.1, WP_091939347.1, WP_091943958.1, WP_091946256.1, WP_091941632.1, WP_091939519.1, WP_091946260.1, WP_091941071.1, WP_091943168.1, WP_091944830.1, WP_091938926.1, WP_091943379.1, WP_091945511.1, WP_091945508.1, WP_091948023.1, WP_091946964.1, WP_091941668.1, WP_091941602.1, WP_091943161.1, WP_091940702.1, WP_091942840.1, WP_091943166.1, WP_091946960.1, WP_091943349.1, WP_091945093.1, WP_091945842.1, WP_091940101.1, WP_091948082.1, WP_091945659.1, WP_091941065.1, WP_091945462.1, WP_091945666.1, WP_091949703.1, WP_091942747.1, WP_091945471.1, WP_091941038.1, WP_091943582.1, WP_091939064.1, WP_091942486.1, WP_091943261.1, WP_091943065.1, WP_091949700.1, WP_091947186.1, WP_091943566.1, WP_091943570.1, WP_091948644.1, WP_091947924.1, WP_091948502.1, WP_091941061.1, WP_091944886.1, WP_091941063.1, WP_091946233.1, WP_091946240.1, WP_091939982.1, WP_091943078.1, WP_091941037.1, WP_091943493.1, WP_091939062.1